glycine betaine degradation I in an organism or community that the file does not name
Subsystem of output_pathwaytools_HS (PaulineGHG/aucomana), a genome-scale metabolic model of an organism or community that the file does not name. It holds 4 reactions and 4 genes.

reaction | equation | compartment | EC | gene rule | PMID
GLYOHMETRANS-RXN: serine hydroxymethyltransferase | L-serine + a tetrahydrofolate <=> a 5,10-methylenetetrahydrofolate + glycine + H2O | cytosol | - | EcHS_A2704 | -
RXN-15125: L-serine ammonia-lyase | L-serine => H2O + 2-aminoprop-2-enoate | cytosol | - | (EcHS_A3300) or (EcHS_A2941) or (EcHS_A1904) | -
RXN-15124 | 2-aminoprop-2-enoate => 2-iminopropanoate | cytosol | - | - | -
RXN-15127 | 2-iminopropanoate + H2O => pyruvate + ammonium | cytosol | - | - | -

Genes: EcHS_A2704, EcHS_A3300, EcHS_A2941, EcHS_A1904